Methane metabolism in Shewanella baltica
Subsystem of Shewanella_baltica_S30_bc25_testmultiplegenomes (TheMEMOLab/SalmonMicrobialGenomeAtlas_SMGA), a genome-scale metabolic model of Shewanella baltica. It holds 5 reactions and 4 genes.
The model file names no subsystems; reactions are grouped by the subsystem or pathway that their identifiers have in BiGG, VMH, KEGG or MetaCyc, so a group may be only a fragment of its pathway.

1. D Fructose 1 6 bisphosphate 1 phosphohydrolase, EC 3.1.3.11
   H2O + D-Fructose 1,6-bisphosphate → Phosphate + D-Fructose 6-phosphate  (cytosol)
   Genes: Shewanella_baltica_S30_bc25__testmultiplegenomes.RAST.CDS.638

2. D fructose 1 6 bisphosphate D glyceraldehyde 3 phosphate lyase glycerone phosphate forming, EC 4.1.2.13
   D-Fructose 1,6-bisphosphate ⇌ Dihydroxyacetone phosphate + Glyceraldehyde 3-phosphate  (cytosol)
   Genes: Shewanella_baltica_S30_bc25__testmultiplegenomes.RAST.CDS.862

3. S Formylglutathione hydrolase, EC 3.1.2.12
   H2O + S-Formylglutathione ⇌ H+ + Reduced glutathione + Formate  (cytosol)
   Genes: Shewanella_baltica_S30_bc25__testmultiplegenomes.RAST.CDS.2456

4. S hydroxymethylglutathione synthase, EC 4.4.1.22
   Reduced glutathione + Formaldehyde ⇌ Hydroxymethylglutathione  (cytosol)
   Genes: unknown gene

5. S hydroxymethylglutathione dehydrogenase, EC 1.-.-.-, 1.1.1.284
   NAD+ + Hydroxymethylglutathione ⇌ H+ + NADH + S-Formylglutathione  (cytosol)
   Genes: Shewanella_baltica_S30_bc25__testmultiplegenomes.RAST.CDS.2457

Genes: Shewanella_baltica_S30_bc25__testmultiplegenomes.RAST.CDS.2456, Shewanella_baltica_S30_bc25__testmultiplegenomes.RAST.CDS.638, Shewanella_baltica_S30_bc25__testmultiplegenomes.RAST.CDS.862, Shewanella_baltica_S30_bc25__testmultiplegenomes.RAST.CDS.2457